Fatty acid biosynthesis in Sulfurospirillum multivorans DSM 12446
Subsystem of KBase model GCF_000568815.1, a genome-scale metabolic model of Sulfurospirillum multivorans DSM 12446. It holds 29 reactions and 18 genes.
The model file names no subsystems; reactions are grouped by the subsystem or pathway that their identifiers have in BiGG, VMH, KEGG or MetaCyc, so a group may be only a fragment of its pathway.

reaction | equation | compartment | EC | gene rule | PMID
biotin-carboxyl-carrier-protein:carbon-dioxide ligase (ADP-forming) | ATP + H2CO3 + Holo-[carboxylase] ⇌ ADP + Phosphate + H+ + Carboxybiotin-carboxyl-carrier protein | cytosol | 6.3.4.14 | SMUL_RS15765 and SMUL_RS12835 and SMUL_RS15760 | -
Dodecanoyl-[acyl-carrier protein]:malonyl-CoA C-acyltransferase(decarboxylating, oxoacyl- and enoyl-reducing) | NADH + 2 H+ + (2E)-Dodecenoyl-[acp] → NAD + Dodecanoyl-ACP | cytosol | 1.3.1.9, 2.3.1.86 | SMUL_RS02905 | -
dodecanoyl-[acyl-carrier-protein]:malonyl-[acyl-carrier-protein] C-acyltransferase (decarboxylating) | Dodecanoyl-ACP + Malonyl-acyl-carrierprotein- → CO2 + 3-oxotetradecanoyl-acp + ACP | cytosol | 2.3.1.179, 2.3.1.180, 2.3.1.41 | SMUL_RS14620 and SMUL_RS12580 and SMUL_RS01540 | -
(3R)-3-Hydroxytetradecanoyl-[acyl-carrier-protein]:NADP+ oxidoreductase | NADP + HMA ⇌ NADPH + 3-oxotetradecanoyl-acp | cytosol | 1.1.1.100, 2.3.1.85, 2.3.1.86 | SMUL_RS07300 and SMUL_RS15850 and SMUL_RS12590 and SMUL_RS08435 and SMUL_RS14585 | -
[Acyl-carrier-protein] acetyltransferase | CoA + H+ + hexadecanoyl-acp ⇌ Palmitoyl-CoA + ACP | cytosol | - | SMUL_RS03480 | -
Malonyl-CoA:[acyl-carrier-protein] S-malonyltransferase | H+ + Malonyl-CoA + ACP ⇌ CoA + Malonyl-acyl-carrierprotein- | cytosol | 2.3.1.39, 2.3.1.85, 2.3.1.86 | SMUL_RS03480 | -
butyryl-[acyl-carrier protein]:malonyl-[acyl-carrier-protein] C-acyltransferase (decarboxylating) | Butyryl-ACP + Malonyl-acyl-carrierprotein- → CO2 + 3-Oxohexanoyl-[acp] + ACP | cytosol | 2.3.1.179, 2.3.1.180, 2.3.1.41 | SMUL_RS14620 and SMUL_RS12580 and SMUL_RS01540 | -
(3R)-3-Hydroxyhexanoyl-[acyl-carrier-protein]:NADP+ oxidoreductase | NADP + D-3-Hydroxyhexanoyl-[acp] ⇌ NADPH + 3-Oxohexanoyl-[acp] | cytosol | 1.1.1.100, 2.3.1.85, 2.3.1.86 | SMUL_RS07300 and SMUL_RS15850 and SMUL_RS12590 and SMUL_RS08435 and SMUL_RS14585 | -
acetyl-CoA:[acyl-carrier-protein] S-acetyltransferase | Acetyl-CoA + ACP ⇌ CoA + Acetyl-ACP | cytosol | 2.3.1.179, 2.3.1.180, 2.3.1.38 | SMUL_RS14620 and SMUL_RS12580 and SMUL_RS01540 | -
Acyl-[acyl-carrier-protein]:malonyl-[acyl-carrier-protein] C-acyltransferase (decarboxylating) | Malonyl-acyl-carrierprotein- + Acetyl-ACP → CO2 + Acetoacetyl-ACP + ACP | cytosol | 2.3.1.179, 2.3.1.180, 2.3.1.41 | SMUL_RS14620 and SMUL_RS12580 and SMUL_RS01540 | -
(3R)-3-Hydroxybutanoyl-[acyl-carrier protein]:NADP+ oxidoreductase | NADP + (R)-3-Hydroxybutanoyl-[acyl-carrier protein] ⇌ NADPH + Acetoacetyl-ACP | cytosol | 1.1.1.100, 2.3.1.85, 2.3.1.86 | SMUL_RS07300 and SMUL_RS15850 and SMUL_RS12590 and SMUL_RS08435 and SMUL_RS14585 | -
fatty-acyl-ACP synthase (n-C14:0ACP), mitochondrial | H2O + 2 NADP + CO2 + Myristoyl-ACP + ACP → 2 NADPH + 2 H+ + Dodecanoyl-ACP + Malonyl-acyl-carrierprotein- | cytosol | - | - | -
hexanoyl-[acyl-carrier protein]:malonyl-[acyl-carrier-protein] C-acyltransferase (decarboxylating) | H+ + Hexanoyl-ACP + Malonyl-acyl-carrierprotein- → CO2 + 3-oxooctanoyl-acp + ACP | cytosol | 2.3.1.179, 2.3.1.180, 2.3.1.41 | SMUL_RS14620 and SMUL_RS12580 and SMUL_RS01540 | -
(3R)-3-Hydroxyoctanoyl-[acyl-carrier-protein]:NADP+ oxidoreductase | NADP + (R)-3-Hydroxyoctanoyl-[acyl-carrier protein] ⇌ NADPH + H+ + 3-oxooctanoyl-acp | cytosol | 1.1.1.100, 2.3.1.85, 2.3.1.86 | SMUL_RS07300 and SMUL_RS15850 and SMUL_RS12590 and SMUL_RS08435 and SMUL_RS14585 | -
Decanoyl-[acyl-carrier protein]:malonyl-[acyl-carrier-protein] C-acyltransferase (decarboxylating) | Decanoyl-ACP + Malonyl-acyl-carrierprotein- → CO2 + 3-oxododecanoyl-acp + ACP | cytosol | 2.3.1.179, 2.3.1.180, 2.3.1.41 | SMUL_RS14620 and SMUL_RS12580 and SMUL_RS01540 | -
(3R)-3-Hydroxydodecanoyl-[acyl-carrier-protein]:NADP+ oxidoreductase | NADP + D-3-Hydroxydodecanoyl-[acp] ⇌ NADPH + 3-oxododecanoyl-acp | cytosol | 1.1.1.100, 2.3.1.85, 2.3.1.86 | SMUL_RS07300 and SMUL_RS15850 and SMUL_RS12590 and SMUL_RS08435 and SMUL_RS14585 | -
Tetradecanoyl-[acyl-carrier protein]:malonyl-[acyl-carrier-protein] C-acyltransferase (decarboxylating) | Myristoyl-ACP + Malonyl-acyl-carrierprotein- → CO2 + 3-oxohexadecanoyl-acp + ACP | cytosol | 2.3.1.179, 2.3.1.180, 2.3.1.41 | SMUL_RS14620 and SMUL_RS12580 and SMUL_RS01540 | -
(3R)-3-Hydroxypalmitoyl-[acyl-carrier-protein]:NADP+ oxidoreductase | NADP + R-3-hydroxypalmitoyl-acyl-carrierprotein- ⇌ NADPH + 3-oxohexadecanoyl-acp | cytosol | 1.1.1.100, 2.3.1.85, 2.3.1.86 | SMUL_RS07300 and SMUL_RS15850 and SMUL_RS12590 and SMUL_RS08435 and SMUL_RS14585 | -
Octanoyl-[acyl-carrier protein]:malonyl-[acyl-carrier-protein] C-acyltransferase (decarboxylating) | Octanoyl-ACP + Malonyl-acyl-carrierprotein- → CO2 + 3-oxodecanoyl-acp + ACP | cytosol | 2.3.1.179, 2.3.1.180, 2.3.1.41 | SMUL_RS14620 and SMUL_RS12580 and SMUL_RS01540 | -
(3R)-3-Hydroxydecanoyl-[acyl-carrier-protein]:NADP+ oxidoreductase | NADP + (R)-3-Hydroxydecanoyl-[acyl-carrier protein] ⇌ NADPH + H+ + 3-oxodecanoyl-acp | cytosol | 1.1.1.100, 2.3.1.85, 2.3.1.86 | SMUL_RS07300 and SMUL_RS15850 and SMUL_RS12590 and SMUL_RS08435 and SMUL_RS14585 | -
Decanoyl-[acyl-carrier protein]:malonyl-CoA C-acyltransferase(decarboxylating, oxoacyl- and enoyl-reducing) | NADH + 2 H+ + (2E)-Decenoyl-[acp] → NAD + Decanoyl-ACP | cytosol | 1.3.1.9, 2.3.1.86 | SMUL_RS02905 | -
Butyryl-[acyl-carrier protein]:malonyl-CoA C-acyltransferase(decarboxylating, oxoacyl- and enoyl-reducing) | NADH + 2 H+ + But-2-enoyl-[acyl-carrier protein] → NAD + Butyryl-ACP | cytosol | 1.3.1.9, 2.3.1.86 | SMUL_RS02905 | -
rxn07579 | NADH + H+ + (2E)-Octadecenoyl-[acp] ⇌ NAD + Stearoyl-[acyl-carrier protein] | cytosol | 1.3.1.-, 1.3.1.9 | SMUL_RS02905 | -
fatty-acid--CoA ligase (hexadecenoate), peroxisomal | ATP + CoA + hexadecenoate → PPi + AMP + Hexadecenoyl-CoA | cytosol | - | SMUL_RS00960 and SMUL_RS11665 and SMUL_RS10385 and SMUL_RS15855 and SMUL_RS09840 | -
Octanoyl-[acyl-carrier protein]:malonyl-CoA C-acyltransferase(decarboxylating, oxoacyl- and enoyl-reducing) | NADH + H+ + (2E)-Octenoyl-[acp] → NAD + Octanoyl-ACP | cytosol | 1.3.1.9, 2.3.1.86 | SMUL_RS02905 | -
Palmitate:CoA ligase (AMP-forming) | ATP + CoA + Palmitate → PPi + AMP + H+ + Palmitoyl-CoA | cytosol | 6.2.1.3 | SMUL_RS00960 and SMUL_RS11665 and SMUL_RS10385 and SMUL_RS15855 and SMUL_RS09840 | -
Hexadecanoyl-[acyl-carrier protein]:malonyl-CoA C-acyltransferase(decarboxylating, oxoacyl- and enoyl-reducing) | NADH + H+ + (2E)-Hexadecenoyl-[acp] → NAD + hexadecanoyl-acp | cytosol | 1.3.1.9, 2.3.1.86 | SMUL_RS02905 | -
Tetradecanoyl-[acyl-carrier protein]:malonyl-CoA C-acyltransferase(decarboxylating, oxoacyl- and enoyl-reducing) | NADH + 2 H+ + (2E)-Tetradecenoyl-[acp] → NAD + Myristoyl-ACP | cytosol | 1.3.1.9, 2.3.1.86 | SMUL_RS02905 | -
Hexanoyl-[acyl-carrier protein]:malonyl-CoA C-acyltransferase(decarboxylating, oxoacyl- and enoyl-reducing) | NADH + H+ + (2E)-Hexenoyl-[acp] → NAD + Hexanoyl-ACP | cytosol | 1.3.1.9, 2.3.1.86 | SMUL_RS02905 | -